One subsystem of MEint4252 (celawson87/reverseEcology), a genome-scale metabolic model of an organism or community that the file does not name: 3 reactions and 3 genes.
The model file names no subsystems; reactions are grouped by the subsystem or pathway that their identifiers have in BiGG, VMH, KEGG or MetaCyc, so a group may be only a fragment of its pathway.

reaction | equation | compartment | EC | gene rule | PMID
(2S,3R)-3-Hydroxybutane-1,2,3-tricarboxylate pyruvate-lyase | Methylisocitrate ⇌ Pyruvate + Succinate | cytosol | 4.1.3.30 | MEint4252_CDS_2030 | -
2-Methylcitrate oxaloacetate-lyase | H2O + Oxaloacetate + Propionyl-CoA → 2-Methylcitrate + CoA + H+ | cytosol | 2.3.3.5, 4.1.3.31 | MEint4252_CDS_2029 | -
2-Hydroxybutane-1,2,3-tricarboxylate hydro-lyase | 2-Methylcitrate ⇌ cis-2-Methylaconitate + H2O | cytosol | 4.2.1.79 | MEint4252_CDS_2028 | -

Subsystem: Propanoate metabolism